Leaf33 (apachecolab/GEM-Generation-Pipeline): Tyrosine metabolism
Organism: an organism or community that the file does not name
9 reactions and 11 genes.

- NAD+ + Prephenate => 3-(4-Hydroxyphenyl)pyruvate + CO_2 + NADH in the cytosol. Prephenate dehydrogenase (EC 1.3.1.12), encoded by WP_056425802.1 or WP_056426311.1.
- 3-(4-Hydroxyphenyl)pyruvate + O_2 => CO_2 + Homogentisate in the cytosol. 4 Hydroxyphenylpyruvateoxygen oxidoreductase (EC 1.13.11.27), encoded by WP_056424109.1.
- Homogentisate + O_2 => 4 Maleylacetoacetate + H+ in the cytosol. Homogentisateoxygen 1 2 oxidoreductase  decyclizing (EC 1.13.11.5), encoded by WP_056424107.1.
- 4 Maleylacetoacetate => 4 Fumarylacetoacetate in the cytosol. Maleylacetoacetate isomerase (EC 5.2.1.2), encoded by WP_056426882.1 or WP_056426959.1 or WP_056428785.1.
- 4 Fumarylacetoacetate + H_2O => Acetoacetate + Fumarate + H+ in the cytosol. Fumarylacetoacetase (EC 3.7.1.2), no gene assigned.
- 2-Oxoglutarate + L-Tyrosine <=> 3-(4-Hydroxyphenyl)pyruvate + L-Glutamate in the cytosol. Tyrosine transaminase (EC 2.6.1.1, 2.6.1.5, 2.6.1.57, 2.6.1.9), encoded by WP_056421520.1 or WP_056422844.1.
- 3-(4-Hydroxyphenyl)pyruvate + L-Glutamate => 2-Oxoglutarate + L-Tyrosine in the cytosol. Tyrosine transaminase  irreversible (EC 2.6.1.1, 2.6.1.5, 2.6.1.57, 2.6.1.9), encoded by WP_056422844.1.
- S-Adenosyl-L-methionine + NADPH + L-Tyrosine => P-Cresol + 5'-Deoxyadenosine + Dehydroglycine + H+ + L-Methionine + NADP+ in the cytosol. Tyrosine lyase (EC 4.1.99.19), encoded by WP_235524089.1.
- S-Formylglutathione + H_2O => Formate + Reduced glutathione + H+ in the cytosol. S-Formylglutathione hydralase (EC 3.1.2.12), encoded by WP_200911565.1.

Genes: WP_056424109.1, WP_056424107.1, WP_056426882.1, WP_056426959.1, WP_056428785.1, WP_056425802.1, WP_056426311.1, WP_200911565.1, WP_235524089.1, WP_056421520.1, WP_056422844.1